Purine and Pyrimidine Biosynthesis in an organism or community that the file does not name
Subsystem of P1_B3 (Mvgnu/glyclact), a genome-scale metabolic model of an organism or community that the file does not name. It holds 23 reactions and 27 genes.
The model file names no subsystems; reactions are grouped by the subsystem or pathway that their identifiers have in BiGG, VMH, KEGG or MetaCyc, so a group may be only a fragment of its pathway.

1. Adenylosuccinate synthase, EC 6.3.4.4
   L-Aspartate + GTP + IMP -> N6-(1,2-Dicarboxyethyl)-AMP + GDP + 2 H+ + Phosphate  (cytosol)
   Genes: BBFJKGGH_04293
   Rhea 15753, 15754; KEGG R01135; MetaNetX MNXR95495

2. Adenylsuccinate lyase, EC 4.3.2.2
   N6-(1,2-Dicarboxyethyl)-AMP <-> AMP + Fumarate  (cytosol)
   Genes: BBFJKGGH_04649
   Rhea 16853, 16854; KEGG R01083; MetaNetX MNXR95493

3. Adenylosuccinate lyase, EC 4.3.2.2
   (S)-2-[5-Amino-1-(5-phospho-D-ribosyl)imidazole-4-carboxamido]succinate <-> 5-Amino-1-(5-Phospho-D-ribosyl)imidazole-4-carboxamide + Fumarate  (cytosol)
   Genes: BBFJKGGH_04649
   Rhea 23920, 23921; KEGG R04559; MetaNetX MNXR108966

4. Phosphoribosylaminoimidazolecarboxamide formyltransferase, EC 2.1.2.3
   10-Formyltetrahydrofolate + 5-Amino-1-(5-Phospho-D-ribosyl)imidazole-4-carboxamide <-> 5-Formamido-1-(5-phospho-D-ribosyl)imidazole-4-carboxamide + 5,6,7,8-Tetrahydrofolate  (cytosol)
   Genes: BBFJKGGH_04657
   Rhea 22192, 22193; KEGG R04560; MetaNetX MNXR95639

5. IMP cyclohydrolase, EC 2.1.2.3, 3.5.4.10
   H2O + IMP <-> 5-Formamido-1-(5-phospho-D-ribosyl)imidazole-4-carboxamide  (cytosol)
   Genes: BBFJKGGH_04657
   Rhea 18445, 18446; KEGG R01127; MetaNetX MNXR100783

6. Phosphoribosylglycinamide formyltransferase, EC 2.1.2.2
   10-Formyltetrahydrofolate + N1-(5-Phospho-D-ribosyl)glycinamide <-> N2-Formyl-N1-(5-phospho-D-ribosyl)glycinamide + H+ + 5,6,7,8-Tetrahydrofolate  (cytosol)
   Genes: BBFJKGGH_04656
   Rhea 15053, 15054; KEGG R04325; MetaNetX MNXR99623

7. Phosphoribosylformylglycinamidine synthase, EC 6.3.5.3
   ATP + N2-Formyl-N1-(5-phospho-D-ribosyl)glycinamide + L-Glutamine + H2O -> ADP + 2-(Formamido)-N1-(5-phospho-D-ribosyl)acetamidine + L-Glutamate + 2 H+ + Phosphate  (cytosol)
   Genes: BBFJKGGH_04745
   Rhea 17129, 17130; MetaNetX MNXR138721

8. Phosphoribosylaminoimidazole carboxylase, EC 6.3.4.18
   5-amino-1-(5-phospho-D-ribosyl)imidazole + ATP + Bicarbonate -> 5-phosphoribosyl-5-carboxyaminoimidazole + ADP + H+ + Phosphate  (cytosol)
   Genes: BBFJKGGH_02805
   Rhea 19317, 19318; MetaNetX MNXR95644

9. Phosphoribosylaminoimidazole carboxylase (mutase rxn), EC 5.4.99.18
   5-amino-1-(5-phospho-D-ribosyl)imidazole-4-carboxylate <-> 5-phosphoribosyl-5-carboxyaminoimidazole  (cytosol)
   Genes: BBFJKGGH_02805
   Rhea 13193, 13194; KEGG R07405; MetaNetX MNXR95645

10. Aspartate carbamoyltransferase, EC 2.1.3.2
   L-Aspartate + Carbamoyl phosphate -> N-Carbamoyl-L-aspartate + H+ + Phosphate  (cytosol)
   Genes: BBFJKGGH_03604
   Rhea 20013, 20014; KEGG R01397; MetaNetX MNXR96080

11. Dihydroorotase, EC 3.5.2.3
   (S)-Dihydroorotate + H2O <-> N-Carbamoyl-L-aspartate + H+  (cytosol)
   Genes: BBFJKGGH_03603
   Rhea 24296, 24297; KEGG R01993; MetaNetX MNXR97428

12. CTP synthase (glutamine), EC 6.3.4.2
   ATP + L-Glutamine + H2O + UTP -> ADP + CTP + L-Glutamate + 2 H+ + Phosphate  (cytosol)
   Genes: BBFJKGGH_04380
   Rhea 26426, 26427; KEGG R00573; MetaNetX MNXR96945

13. Dihydoorotic acid dehydrogenase  irreversible, EC 1.3.99.11
   (S)-Dihydroorotate + O2 -> Hydrogen peroxide + Orotate  (cytosol)
   Genes: BBFJKGGH_03599 and BBFJKGGH_03600
   Rhea 15441, 15442; MetaNetX MNXR97426

14. Orotate phosphoribosyltransferase, EC 2.4.2.10
   Orotidine 5'-phosphate + Diphosphate <-> Orotate + 5-Phospho-alpha-D-ribose 1-diphosphate  (cytosol)
   Genes: BBFJKGGH_03597
   Rhea 10380, 10381; KEGG R01870; MetaNetX MNXR102231

15. Glutamine phosphoribosyldiphosphate amidotransferase, EC 2.4.2.14
   L-Glutamine + H2O + 5-Phospho-alpha-D-ribose 1-diphosphate -> L-Glutamate + Diphosphate + 5-Phospho-beta-D-ribosylamine  (cytosol)
   Genes: BBFJKGGH_04654
   Rhea 14905, 14906; KEGG R01072; MetaNetX MNXR100287

16. Phosphoribosylglycinamide synthase, EC 6.3.4.13
   ATP + Glycine + 5-Phospho-beta-D-ribosylamine <-> ADP + N1-(5-Phospho-D-ribosyl)glycinamide + H+ + Phosphate  (cytosol)
   Genes: BBFJKGGH_04658
   KEGG R04144; MetaNetX MNXR103139

17. GAR transformylase-T, EC 2.1.2.-
   ATP + Formate + N1-(5-Phospho-D-ribosyl)glycinamide -> ADP + N2-Formyl-N1-(5-phospho-D-ribosyl)glycinamide + H+ + Phosphate  (cytosol)
   Rhea 24829, 24830; KEGG R06974; MetaNetX MNXR100042

18. IMP dehydrogenase, EC 1.1.1.205
   H2O + IMP + NAD+ -> H+ + NADH + Xanthosine 5'-phosphate  (cytosol)
   Genes: BBFJKGGH_00220 or BBFJKGGH_00743 or BBFJKGGH_02433 or BBFJKGGH_05544
   Rhea 11708, 11709; KEGG R01130; MetaNetX MNXR100830

19. GMP synthase, EC 6.3.5.2
   ATP + L-Glutamine + H2O + Xanthosine 5'-phosphate -> AMP + L-Glutamate + GMP + 2 H+ + Diphosphate  (cytosol)
   Genes: BBFJKGGH_05509
   Rhea 11680, 11681; KEGG R01231; MetaNetX MNXR100384

20. Guanylate kinase  GMPdATP, EC 2.7.4.8
   DATP + GMP <-> DADP + GDP  (cytosol)
   Genes: BBFJKGGH_03592
   MetaNetX MNXR100145

21. Orotidine-5'-phosphate decarboxylase, EC 4.1.1.23
   H+ + Orotidine 5'-phosphate -> CO2 + UMP  (cytosol)
   Genes: BBFJKGGH_03598
   Rhea 11596, 11597; KEGG R00965; MetaNetX MNXR102190

22. Phosphoribosylaminoimidazolesuccinocarboxamide synthase, EC 6.3.2.6
   5-amino-1-(5-phospho-D-ribosyl)imidazole-4-carboxylate + L-Aspartate + ATP -> (S)-2-[5-Amino-1-(5-phospho-D-ribosyl)imidazole-4-carboxamido]succinate + ADP + H+ + Phosphate  (cytosol)
   Genes: BBFJKGGH_04650
   Rhea 22628, 22629; KEGG R04591; MetaNetX MNXR108987

23. YUMP synthetase
   Alpha-D-Ribose 5-phosphate + Uracil <-> H2O + Pseudouridine 5 phosphate  (cytosol)
   Genes: (BBFJKGGH_03495 and BBFJKGGH_04971) or (BBFJKGGH_03610 and BBFJKGGH_03725 and BBFJKGGH_04851)
   MetaNetX MNXR103310

Genes: BBFJKGGH_04649, BBFJKGGH_04293, BBFJKGGH_04657, BBFJKGGH_02805, BBFJKGGH_03604, BBFJKGGH_04380, BBFJKGGH_03599, BBFJKGGH_03600, BBFJKGGH_03603, BBFJKGGH_04656, BBFJKGGH_03592, BBFJKGGH_04654, BBFJKGGH_05509, BBFJKGGH_00220, BBFJKGGH_00743, BBFJKGGH_02433, BBFJKGGH_05544, BBFJKGGH_03598, BBFJKGGH_03597, BBFJKGGH_04658, BBFJKGGH_04650, BBFJKGGH_04745, BBFJKGGH_03495, BBFJKGGH_04971, BBFJKGGH_03610, BBFJKGGH_03725, BBFJKGGH_04851